# Arginine biosynthesis - Acinetobacter sp. ASP199
KEGG pathway acaq00220
Organism: Acinetobacter sp. ASP199 (Prokaryotes > Bacteria > other Gammaproteobacteria > Acinetobacter)
Projected from a reference pathway through KEGG orthologs, so not all of it need apply to this organism.
Only part of this genome's gene assignments is listed here.
Class: Metabolism > Amino acid metabolism

Arginine biosynthesis, ornithine => arginine (module M00844, complete in this genome):
1. Carbamoyl phosphate + L-Ornithine => L-Citrulline. Carbamoyl phosphate + L-Ornithine <=> Orthophosphate + L-Citrulline (R01398, EC 2.1.3.3). Catalysed by ornithine carbamoyltransferase: argF (IHE35_06335).
2. L-Citrulline + L-Aspartate => N-(L-Arginino)succinate. ATP + L-Citrulline + L-Aspartate <=> AMP + Diphosphate + N-(L-Arginino)succinate (R01954, EC 6.3.4.5). Catalysed by argininosuccinate synthase: argG (IHE35_04530).
3. N-(L-Arginino)succinate => L-Arginine + Fumarate. N-(L-Arginino)succinate <=> Fumarate + L-Arginine (R01086, EC 4.3.2.1). Catalysed by argininosuccinate lyase: argH (IHE35_01130).

Further reactions:
- N-Acetyl-L-glutamate => N-Acetyl-L-glutamate 5-phosphate. ATP + N-Acetyl-L-glutamate <=> ADP + N-Acetyl-L-glutamate 5-phosphate (R02649, EC 2.7.2.8). Catalysed by acetylglutamate kinase: argB (IHE35_03300).
- L-Glutamine => Carbamoyl phosphate. 2 ATP + L-Glutamine + HCO3- + H2O <=> 2 ADP + Orthophosphate + L-Glutamate + Carbamoyl phosphate (R00575, EC 6.3.5.5). Catalysed by carbamoyl-phosphate synthase large subunit: carB (IHE35_10410); carbamoyl-phosphate synthase small subunit: carA (IHE35_10405).
- L-Glutamate <=> Ammonia. L-Glutamate + NADP+ + H2O <=> 2-Oxoglutarate + Ammonia + NADPH + H+ (R00248, EC 1.4.1.4). Catalysed by glutamate dehydrogenase (NADP+): gdhA (IHE35_04205).
- L-Glutamine => Ammonia. L-Glutamine + H2O <=> L-Glutamate + Ammonia (R00256, EC 6.3.5.5). Catalysed by carbamoyl-phosphate synthase large subunit: carB; carbamoyl-phosphate synthase small subunit: carA.
- Urea => Ammonia + HCO3-. Urea + 2 H2O <=> HCO3- + 2 Ammonia (R13420, EC 3.5.1.5). Catalysed by urease subunit alpha: ureC (IHE35_07355); urease subunit gamma: ureA (IHE35_07365).
- 2-Oxoglutarate => L-Glutamate. L-Aspartate + 2-Oxoglutarate <=> Oxaloacetate + L-Glutamate (R00355, EC 2.6.1.1). Catalysed by aspartate aminotransferase: IHE35_09670.

Modules complete in this genome:
- Arginine biosynthesis, ornithine => arginine (M00844)
